AGORA2 Clostridium butyricum 5521: Steroid metabolism
Organism: Clostridium butyricum 5521
3 reactions and 4 genes.

1. Acetyl-CoA:cortisol O-acetyltransferase (ACCOACORAT)
   Acetyl-CoA + cortisol ⇌ Coenzyme A + Hydrocortisone acetate  (cytosol)
   Genes: epsC

2. 11-Deoxycorticosterone ketol-isomerase (DOCTNKI)
   11-deoxycorticosterone ⇌ 20-Hydroxy-3-oxopregn-4-en-21-al  (cytosol)
   Genes: WP_003410181.1 or CBY_RS13080

3. ergosterol:NADP+ D24(241)-oxidoreductase (ERGTLOR)
   Ergosterol + Nicotinamide adenine dinucleotide phosphate ⇌ Ergosta-5,7,22,24,(28)-tetraen-3beta-ol + proton + Nicotinamide adenine dinucleotide phosphate - reduced  (cytosol)
   Genes: WP_003412603.1